Glycolysis / Gluconeogenesis in Candidatus Methanomassiliicoccus intestinalis (metagenomic species pangenome msp_0896)
Subsystem of Gut microbiome atlas model msp_0896, a genome-scale metabolic model of Candidatus Methanomassiliicoccus intestinalis (metagenomic species pangenome msp_0896). It holds 18 reactions.
The model file names no subsystems; reactions are grouped by the subsystem or pathway that their identifiers have in BiGG, VMH, KEGG or MetaCyc, so a group may be only a fragment of its pathway.

1. pyruvate:thiamin diphosphate acetaldehydetransferase (rxn00011), EC 1.2.4.1, 2.2.1.6, 4.1.1.1
   Pyruvate + TPP + H+ → CO2 + 2-Hydroxyethyl-ThPP  (cytosol)

2. Acetate:CoA ligase (AMP-forming) (rxn00175), EC 6.2.1.1
   ATP + CoA + Acetate + H+ → PPi + AMP + Acetyl-CoA  (cytosol)

3. acetyl-CoA:enzyme N6-(dihydrolipoyl)lysine S-acetyltransferase (rxn01871), EC 2.3.1.12
   Acetyl-CoA + Dihydrolipoamide ⇌ CoA + S-Acetyldihydrolipoamide  (cytosol)

4. 2-Phospho-D-glycerate hydro-lyase (rxn00459), EC 4.2.1.11
   2-Phospho-D-glycerate ⇌ H2O + Phosphoenolpyruvate  (cytosol)

5. (S)-Lactate:NAD+ oxidoreductase (rxn00499), EC 1.1.1.27
   NADH + Pyruvate + H+ → NAD + L-Lactate  (cytosol)

6. Ethanol:NAD+ oxidoreductase (rxn00543), EC 1.1.1.1, 1.1.1.71
   NAD + Ethanol ⇌ NADH + H+ + Acetaldehyde  (cytosol)

7. alpha-D-Glucose 1-phosphate 1,6-phosphomutase (rxn00704), EC 5.4.2.2, 5.4.2.5
   Glucose-1-phosphate ⇌ D-glucose-6-phosphate  (cytosol)

8. alpha-D-Glucose 6-phosphate ketol-isomerase (rxn01977), EC 5.1.3.15, 5.3.1.9
   D-glucose-6-phosphate ⇌ beta-D-Glucose 6-phosphate  (cytosol)

9. beta-D-Glucose 6-phosphate ketol-isomerase (rxn02380), EC 5.3.1.9
   beta-D-Glucose 6-phosphate ⇌ D-fructose-6-phosphate  (cytosol)

10. D-Glyceraldehyde-3-phosphate ketol-isomerase (rxn00747), EC 5.3.1.1
   Glyceraldehyde3-phosphate ⇌ Glycerone-phosphate  (cytosol)

11. D-glyceraldehyde 3-phosphate:NADP+ oxidoreductase (rxn00779), EC 1.2.1.9
   H2O + NADP + Glyceraldehyde3-phosphate → NADPH + 2 H+ + 3-Phosphoglycerate  (cytosol)

12. 2-Phospho-D-glycerate 2,3-phosphomutase (rxn01106), EC 5.4.2.1, 5.4.2.4
   2-Phospho-D-glycerate ⇌ 3-Phosphoglycerate  (cytosol)

13. D-Glyceraldehyde-3-phosphate:NAD+ oxidoreductase(phosphorylating) (rxn00781), EC 1.2.1.12, 1.2.1.13, 1.2.1.59
   NAD + Phosphate + Glyceraldehyde3-phosphate ⇌ NADH + 1,3-Bisphospho-D-glycerate  (cytosol)

14. D-Glyceraldehyde-3-phosphate:NADP+ oxidoreductase(phosphorylating) (rxn00782), EC 1.2.1.12, 1.2.1.13, 1.2.1.59
   NADP + Phosphate + Glyceraldehyde3-phosphate ⇌ NADPH + 1,3-Bisphospho-D-glycerate  (cytosol)

15. ATP:3-phospho-D-glycerate 1-phosphotransferase (rxn01100), EC 2.7.2.3
   ADP + 1,3-Bisphospho-D-glycerate → ATP + H+ + 3-Phosphoglycerate  (cytosol)

16. Arbutin 6-phosphate glucohydrolase (rxn03481), EC 3.2.1.86
   H2O + Arbutin-6P → Quinol + beta-D-Glucose 6-phosphate  (cytosol)

17. Salicin 6-phosphate glucohydrolase (rxn03482), EC 3.2.1.86
   H2O + Salicin-6P → beta-D-Glucose 6-phosphate + Saligenin  (cytosol)

18. pyruvate:ferredoxin 2-oxidoreductase (CoA-acetylating) (rxn13974), EC 1.2.7.1
   CoA + Pyruvate + 2 Oxidizedferredoxin → CO2 + Acetyl-CoA + 2 H+ + 2 Reducedferredoxin  (cytosol)